AGORA2 Shigella sonnei 53G: Terpenoid backbone biosynthesis
Organism: Shigella sonnei 53G
15 reactions and 9 genes.

- Glyceraldehyde 3-phosphate + H+ + Pyruvate => CO2 + 1-deoxy-D-xylulose 5-phosphate in the cytosol. 1-deoxy-D-xylulose 5-phosphate synthase (EC 4.1.3.37), encoded by Shigella_sonnei_53G__.RAST.CDS.417.
- 1-deoxy-D-xylulose 5-phosphate + H+ + NADPH <=> 2-C-methyl-D-erythritol 4-phosphate + NADP+ in the cytosol. 1-deoxy-D-xylulose reductoisomerase, reversible (EC 1.1.1.267), encoded by Shigella_sonnei_53G__.RAST.CDS.194.
- 2-C-methyl-D-erythritol 4-phosphate + CTP + H+ => 4-(cytidine 5-diphospho)-2-C-methyl-D-erythritol + Diphosphate in the cytosol. 2-C-methyl-D-erythritol 4-phosphate cytidylyltransferase (EC 2.7.7.60), encoded by Shigella_sonnei_53G__.RAST.CDS.3356.
- 4-(cytidine 5-diphospho)-2-C-methyl-D-erythritol + ATP => 2-phospho-4-(cytidine 5-diphospho)-2-C-methyl-D-erythritol + ADP + H+ in the cytosol. 4-(cytidine 5-diphospho)-2-C-methyl-D-erythritol kinase (EC 2.7.1.148), encoded by Shigella_sonnei_53G__.RAST.CDS.2296.
- 2-phospho-4-(cytidine 5-diphospho)-2-C-methyl-D-erythritol => 2-C-methyl-D-erythritol 2,4-cyclodiphosphate + CMP in the cytosol. 2-C-methyl-D-erythritol 2,4-cyclodiphosphate synthase (EC 4.6.1.12), encoded by Shigella_sonnei_53G__.RAST.CDS.3355.
- 2-C-methyl-D-erythritol 2,4-cyclodiphosphate + NADH => 1-hydroxy-2-methyl-2-(E)-butenyl 4-diphosphate + H2O + NAD+ in the cytosol. 2C-methyl-D-erythritol 2,4 cyclodiphosphate dehydratase (EC 1.17.7.1), encoded by Shigella_sonnei_53G__.RAST.CDS.2981.
- 1-hydroxy-2-methyl-2-(E)-butenyl 4-diphosphate + H+ + NADH => Dimethylallyl diphosphate + H2O + NAD+ in the cytosol. 1-hydroxy-2-methyl-2-(E)-butenyl 4-diphosphate reductase (dmpp) (EC 1.17.1.2), encoded by Shigella_sonnei_53G__.RAST.CDS.36.
- 1-hydroxy-2-methyl-2-(E)-butenyl 4-diphosphate + H+ + NADPH <=> Dimethylallyl diphosphate + H2O + NADP+ in the cytosol. 4-hydroxy-3-methylbut-2-enyl diphosphate reductase (NADP), reversible (EC 1.17.1.2), encoded by Shigella_sonnei_53G__.RAST.CDS.36.
- 1-hydroxy-2-methyl-2-(E)-butenyl 4-diphosphate + H+ + NADH => H2O + Isopentenyl diphosphate + NAD+ in the cytosol. 1-hydroxy-2-methyl-2-(E)-butenyl 4-diphosphate reductase (ipdp) (EC 1.17.1.2), encoded by Shigella_sonnei_53G__.RAST.CDS.36.
- 2-trans,6-trans,10-trans-geranylgeranyl diphosphate(3-) + Isopentenyl diphosphate => all-trans-Pentaprenyl diphosphate + Diphosphate in the cytosol. geranylgeranyltranstransferase (EC 2.5.1.81), encoded by Shigella_sonnei_53G__.RAST.CDS.3834.
- Isopentenyl diphosphate + all-trans-Pentaprenyl diphosphate => all-trans-Hexaprenyl diphosphate + Diphosphate in the cytosol. trans-pentaprenyltranstransferase (EC 2.5.1.90), encoded by Shigella_sonnei_53G__.RAST.CDS.3834.
- all-trans-Hexaprenyl diphosphate + Isopentenyl diphosphate => all-trans-Heptaprenyl diphosphate + Diphosphate in the cytosol. trans-hexaprenyltranstransferase (EC 2.5.1.30), encoded by Shigella_sonnei_53G__.RAST.CDS.3834.
- all-trans-Heptaprenyl diphosphate + Isopentenyl diphosphate => all-trans-Octaprenyl diphosphate + Diphosphate in the cytosol. all-trans-Heptaprenyltransferase (EC 2.5.1.90), encoded by Shigella_sonnei_53G__.RAST.CDS.3834.
- 1-hydroxy-2-methyl-2-(E)-butenyl 4-diphosphate + H+ + NADPH => H2O + Isopentenyl diphosphate + NADP+ in the cytosol. isopentenyl-diphosphateNAD(P)+ oxidoreductase (EC 1.17.1.2), encoded by Shigella_sonnei_53G__.RAST.CDS.36.
- 4-hydroxybenzoate + all-trans-Nonaprenyl diphosphate; solanesyl diphosphate <=> Nonaprenyl-4-hydroxybenzoate + Diphosphate in the cytosol. solanesyl-diphosphate:4-hydroxybenzoate nonaprenyltransferase, encoded by Shigella_sonnei_53G__.RAST.CDS.4828.

Genes: Shigella_sonnei_53G__.RAST.CDS.2296, Shigella_sonnei_53G__.RAST.CDS.36, Shigella_sonnei_53G__.RAST.CDS.194, Shigella_sonnei_53G__.RAST.CDS.417, Shigella_sonnei_53G__.RAST.CDS.3834, Shigella_sonnei_53G__.RAST.CDS.2981, Shigella_sonnei_53G__.RAST.CDS.3355, Shigella_sonnei_53G__.RAST.CDS.3356, Shigella_sonnei_53G__.RAST.CDS.4828